Terpenoid backbone biosynthesis in Bifidobacterium breve HPH0326
Subsystem of AGORA 1.03 Bifidobacterium breve HPH0326, a genome-scale metabolic model of Bifidobacterium breve HPH0326. It holds 13 reactions and 7 genes.

1. 1-deoxy-D-xylulose 5-phosphate synthase, EC 2.2.1.7
   Glyceraldehyde 3-phosphate + H+ + pyruvate => CO2 + 1-deoxy-D-xylulose 5-phosphate  (cytosol)
   Genes: 6666666.58908.peg.653

2. 1-deoxy-D-xylulose reductoisomerase, reversible
   1-deoxy-D-xylulose 5-phosphate + H+ + NADPH <=> 2-C-methyl-D-erythritol 4-phosphate + NADP+  (cytosol)
   Genes: 6666666.58908.peg.767

3. 2-C-methyl-D-erythritol 4-phosphate cytidylyltransferase, EC 2.7.7.60
   2-C-methyl-D-erythritol 4-phosphate + CTP + H+ => 4-(cytidine 5-diphospho)-2-C-methyl-D-erythritol + Diphosphate  (cytosol)
   Genes: 6666666.58908.peg.1205

4. 4-(cytidine 5-diphospho)-2-C-methyl-D-erythritol kinase, EC 2.7.1.148
   4-(cytidine 5-diphospho)-2-C-methyl-D-erythritol + ATP => 2-phospho-4-(cytidine 5-diphospho)-2-C-methyl-D-erythritol + ADP + H+  (cytosol)
   Genes: 6666666.58908.peg.58

5. 2-C-methyl-D-erythritol 2,4-cyclodiphosphate synthase, EC 4.6.1.12
   2-phospho-4-(cytidine 5-diphospho)-2-C-methyl-D-erythritol => 2-C-methyl-D-erythritol 2,4-cyclodiphosphate + CMP  (cytosol)
   Genes: 6666666.58908.peg.2014

6. 2C-methyl-D-erythritol 2,4 cyclodiphosphate dehydratase
   2-C-methyl-D-erythritol 2,4-cyclodiphosphate + NADH => 1-hydroxy-2-methyl-2-(E)-butenyl 4-diphosphate + H2O + NAD+  (cytosol)
   Genes: 6666666.58908.peg.768

7. 1-hydroxy-2-methyl-2-(E)-butenyl 4-diphosphate reductase (dmpp), EC 1.17.1.2
   1-hydroxy-2-methyl-2-(E)-butenyl 4-diphosphate + H+ + NADH => Dimethylallyl diphosphate + H2O + NAD+  (cytosol)
   Genes: 6666666.58908.peg.1424

8. 4-hydroxy-3-methylbut-2-enyl diphosphate reductase (NADP), reversible
   1-hydroxy-2-methyl-2-(E)-butenyl 4-diphosphate + H+ + NADPH <=> Dimethylallyl diphosphate + H2O + NADP+  (cytosol)
   Genes: 6666666.58908.peg.1424

9. 1-hydroxy-2-methyl-2-(E)-butenyl 4-diphosphate reductase (ipdp), EC 1.17.1.2
   1-hydroxy-2-methyl-2-(E)-butenyl 4-diphosphate + H+ + NADH => H2O + Isopentenyl diphosphate + NAD+  (cytosol)
   Genes: 6666666.58908.peg.1424

10. all-trans-Heptaprenyltransferase
   all-trans-Heptaprenyl diphosphate + Isopentenyl diphosphate => all-trans-Octaprenyl diphosphate + Diphosphate  (cytosol)

11. trans-hexaprenyltranstransferase, EC 2.5.1.-
   all-trans-Hexaprenyl diphosphate + Isopentenyl diphosphate => all-trans-Heptaprenyl diphosphate + Diphosphate  (cytosol)

12. Hexaprenyl-pyrophosphate-synthase
   Farnesyl diphosphate + 3 Isopentenyl diphosphate => all-trans-Hexaprenyl diphosphate + 3 Diphosphate  (cytosol)

13. isopentenyl-diphosphateNAD(P)+ oxidoreductase
   1-hydroxy-2-methyl-2-(E)-butenyl 4-diphosphate + H+ + NADPH => H2O + Isopentenyl diphosphate + NADP+  (cytosol)
   Genes: 6666666.58908.peg.1424